AGORA2 Klebsiella pneumoniae UHKPC24: Pentose phosphate pathway
Organism: Klebsiella pneumoniae UHKPC24
31 reactions and 74 genes.
Reactions are grouped by the subsystem they have in other AGORA2 strains.

1. Deoxyribokinase (DRBK), EC 2.7.1.15
   ATP + 2-deoxy-D-ribose -> 2-deoxy-D-ribose 5-phosphate(2-) + ADP + H+  (cytoplasm)
   Genes: HK35_RS14790 or WP_002882537.1 or WP_002886941.1 or WP_004153884.1 or HK35_RS02880 or HK35_RS24610 or HK35_RS19060

2. 2-Deoxy-D-ribose-5-phosphate acetaldehyde-lyase (DRPAr), EC 4.1.2.4
   2-deoxy-D-ribose 5-phosphate(2-) <-> Acetaldehyde + Glyceraldehyde 3-phosphate  (cytoplasm)
   Genes: HK35_RS12445 or HK35_RS14915

3. Transaldolase (TALA), EC 2.2.1.2
   Glyceraldehyde 3-phosphate + Sedoheptulose 7-phosphate <-> D-Erythrose 4-phosphate + D-Fructose 6-phosphate  (cytoplasm)
   Genes: HK35_RS24285 or WP_002913732.1 or HK35_RS12585 or WP_002887897.1 or HK35_RS22715 or WP_004151180.1 or WP_002915043.1

4. Sedoheptulose 1,7-bisphosphate D-glyceraldehyde-3-phosphate-lyase (FBA3), EC 4.1.2.13
   Sedoheptulose 1,7-bisphosphate <-> Dihydroxyacetone phosphate + D-Erythrose 4-phosphate  (cytoplasm)
   Genes: HK35_RS19055 or HK35_RS05425 or HK35_RS00480

5. Transketolase (TKT2), EC 2.2.1.1
   D-Erythrose 4-phosphate + D-xylulose 5-phosphate(2-) <-> D-Fructose 6-phosphate + Glyceraldehyde 3-phosphate  (cytoplasm)
   Genes: WP_002895757.1 or WP_002893604.1 or WP_002895753.1 or WP_002916513.1 or WP_002893603.1 or HK35_RS22710 or WP_002913734.1 or HK35_RS05410 or HK35_RS17930 or HK35_RS14340 or HK35_RS14335 or HK35_RS17925

6. D-xylulose-5-phosphate:thiamin diphosphate glycolaldehydetransferase (TDPGAT)
   H+ + Thiamine diphosphate + D-xylulose 5-phosphate(2-) <-> alpha,beta-Dihydroxyethyl-ThDP + Glyceraldehyde 3-phosphate  (cytoplasm)
   Genes: WP_002891360.1

7. Transketolase (TKT1), EC 2.2.1.1
   alpha-D-Ribose 5-phosphate + D-xylulose 5-phosphate(2-) <-> Glyceraldehyde 3-phosphate + Sedoheptulose 7-phosphate  (cytoplasm)
   Genes: WP_002895757.1 or WP_002893604.1 or WP_002895753.1 or WP_002916513.1 or WP_002893603.1 or HK35_RS22710 or HK35_RS05410 or WP_002913734.1 or HK35_RS17930 or HK35_RS14340 or HK35_RS17925 or HK35_RS14335

8. ATPSedoheptulose 7-phosphate 1-phosphotransferase (PFK_3), EC 2.7.1.11
   ATP + Sedoheptulose 7-phosphate -> ADP + H+ + Sedoheptulose 1,7-bisphosphate  (cytoplasm)
   Genes: HK35_RS24195 or HK35_RS24045

9. 2-Deoxy-D-Ribose 1-Phosphate 1, 5-Phosphomutase Ec:5.4.2.7 (r0570)
   2-Deoxy-D-ribose 1-phosphate <-> 2-deoxy-D-ribose 5-phosphate(2-)  (cytoplasm)
   Genes: WP_004151380.1 or HK35_RS12455 or HK35_RS08170

10. D-Glucono-1,5-lactone lactonohydrolase (G15LACH), EC 3.1.1.17
   Gluconolactone + H2O <-> D-gluconate + H+  (cytoplasm)
   Genes: WP_002914112.1

11. gluconate 2-dehydrogenase (acceptor) (AC2DHOR), EC 1.1.99.3
   FAD + D-gluconate -> 2-Dehydro-D-gluconate + FADH2  (cytoplasm)
   Genes: HK35_RS20165 or HK35_RS20170 or HK35_RS20160

12. D-gluconate:NAPD oxidoreductase (GLCNOXy), EC 1.1.1.215
   D-gluconate + NADP+ <-> 2-Dehydro-D-gluconate + H+ + NADPH  (cytoplasm)
   Genes: WP_002908285.1 or WP_002908287.1

13. Gluconate dehydratase (GLCND), EC 4.2.1.39
   D-gluconate -> 2-Dehydro-3-deoxy-D-gluconate + H2O  (cytoplasm)
   Genes: WP_002917960.1

14. gluconokinase (GNK), EC 2.7.1.12
   ATP + D-gluconate -> 6-Phospho-D-gluconate + ADP + H+  (cytoplasm)
   Genes: WP_002920775.1 or HK35_RS23640 or HK35_RS23640 or WP_002920775.1

15. 6-phosphogluconate dehydratase (EDD), EC 4.2.1.12
   6-Phospho-D-gluconate -> 2-Dehydro-3-deoxy-D-gluconate 6-phosphate + H2O  (cytoplasm)
   Genes: HK35_RS02175 or WP_002911425.1

16. 2-dehydro-3-deoxy-phosphogluconate aldolase (EDA), EC 4.1.2.14
   2-Dehydro-3-deoxy-D-gluconate 6-phosphate -> Glyceraldehyde 3-phosphate + Pyruvate  (cytoplasm)

17. Phosphogluconate Dehydrogenase (GND), EC 1.1.1.351, 1.1.1.44
   6-Phospho-D-gluconate + NADP+ -> CO2 + NADPH + D-ribulose 5-phosphate(2-)  (cytoplasm)
   Genes: HK35_RS00730

18. Ribulose 5-Phosphate 3-Epimerase (RPE), EC 5.1.3.1
   D-ribulose 5-phosphate(2-) <-> D-xylulose 5-phosphate(2-)  (cytoplasm)
   Genes: HK35_RS21575 or HK35_RS23425 or HK35_RS14925 or WP_002920259.1

19. Ribose-5-Phosphate Isomerase (RPI), EC 5.3.1.6
   alpha-D-Ribose 5-phosphate <-> D-ribulose 5-phosphate(2-)  (cytoplasm)
   Genes: HK35_RS05455 or WP_002916495.1

20. phosphogluconate dehydrogenase, NAD-dependent (GND2)
   6-Phospho-D-gluconate + NAD+ -> CO2 + NADH + D-ribulose 5-phosphate(2-)  (cytoplasm)
   Genes: HK35_RS00730

21. beta-D-Glucose-6-phosphateNADP+ 1-oxoreductase (G6PBDH), EC 1.1.1.49
   beta-D-glucose 6-phosphate + NADP+ <-> 6-phospho-D-glucono-1,5-lactone + H+ + NADPH  (cytoplasm)
   Genes: HK35_RS02170 or WP_002911427.1

22. 6-Phosphogluconolactonase (PGL), EC 3.1.1.31
   6-phospho-D-glucono-1,5-lactone + H2O -> 6-Phospho-D-gluconate + H+  (cytoplasm)
   Genes: WP_002895166.1 or HK35_RS13960 or WP_002886900.1

23. glucose 6-phosphate dehydrogenase (G6PDH2)
   D-Glucose 6-phosphate + NADP+ -> 6-phospho-D-glucono-1,5-lactone + H+ + NADPH  (cytoplasm)
   Genes: HK35_RS02170 or WP_002911427.1

24. Glucose dehydrogenase (ubiquinone-8 as acceptor), periplasmatic (GLCDepp)
   D-glucose [periplasm] + H2O [periplasm] + Ubiquinone-8 [cytoplasm] -> D-gluconate [periplasm] + H+ [periplasm] + Ubiquinol-8 [cytoplasm]

25. ATP:Sedoheptulose 1-Phosphotransferase (HMR_9800), EC 2.7.1.3
   Sedoheptulose + ATP <-> Sedoheptulose 1-phosphate + ADP + H+  (cytoplasm)
   Genes: HK35_RS11190

26. Phosphopentomutase (PPM), EC 5.4.2.-, 5.4.2.2, 5.4.2.7
   alpha-D-Ribose 1-phosphate <-> alpha-D-Ribose 5-phosphate  (cytoplasm)
   Genes: WP_004151380.1 or HK35_RS12455 or HK35_RS08170

27. Phosphoribosylpyrophosphate Synthetase (PRPPS), EC 2.7.6.1
   ATP + alpha-D-Ribose 5-phosphate <-> AMP + H+ + 5-Phospho-alpha-D-ribose 1-diphosphate  (cytoplasm)
   Genes: WP_002910407.1 or HK35_RS13555 or WP_002915217.1

28. Ribokinase (RBK), EC 2.7.1.15
   ATP + D-ribose -> ADP + H+ + alpha-D-Ribose 5-phosphate  (cytoplasm)
   Genes: WP_004153884.1 or WP_002886941.1 or HK35_RS02880 or HK35_RS24610 or HK35_RS19060 or HK35_RS14790 or WP_002882537.1

29. D-Ribulokinase (RBK_D), EC 2.7.1.47
   ATP + D-ribulose -> ADP + H+ + D-ribulose 5-phosphate(2-)  (cytoplasm)
   Genes: WP_002912697.1 or HK35_RS12870 or WP_002888368.1 or HK35_RS00490 or WP_004151131.1 or HK35_RS00470

30. L-ribulokinase (L-ribulose) (RBK_L1), EC 2.7.1.16
   ATP + L-Ribulose -> ADP + H+ + L-Ribulose 5-phosphate  (cytoplasm)
   Genes: WP_002912697.1 or HK35_RS12870 or WP_002888368.1

31. Xylulokinase (XYLK), EC 2.7.1.17
   ATP + D-xylulose -> ADP + H+ + D-xylulose 5-phosphate(2-)  (cytoplasm)
   Genes: HK35_RS09620 or HK35_RS13800 or HK35_RS00515 or HK35_RS14910

Genes: HK35_RS20165, HK35_RS20170, HK35_RS20160, HK35_RS14790, WP_002882537.1, WP_002886941.1, WP_004153884.1, HK35_RS02880, HK35_RS24610, HK35_RS19060, HK35_RS12445, HK35_RS14915, HK35_RS02175, WP_002911425.1, HK35_RS19055, HK35_RS05425, HK35_RS00480, WP_002914112.1, HK35_RS02170, WP_002911427.1, WP_002917960.1, WP_002908285.1, WP_002908287.1, HK35_RS00730, WP_002920775.1, HK35_RS23640, HK35_RS11190, HK35_RS24195, HK35_RS24045, WP_002895166.1, HK35_RS13960, WP_002886900.1, WP_004151380.1, HK35_RS12455, HK35_RS08170, WP_002910407.1, HK35_RS13555, WP_002915217.1, WP_002912697.1, HK35_RS12870, WP_002888368.1, HK35_RS00490, WP_004151131.1, HK35_RS00470, HK35_RS21575, HK35_RS23425, HK35_RS14925, WP_002920259.1, HK35_RS05455, WP_002916495.1, HK35_RS24285, WP_002913732.1, HK35_RS12585, WP_002887897.1, HK35_RS22715, WP_004151180.1, WP_002915043.1, WP_002891360.1, WP_002895757.1, WP_002893604.1, WP_002895753.1, WP_002916513.1, WP_002893603.1, HK35_RS22710, HK35_RS05410, WP_002913734.1, HK35_RS17930, HK35_RS14340, HK35_RS17925, HK35_RS14335, HK35_RS09620, HK35_RS13800, HK35_RS00515, HK35_RS14910